One subsystem of Path2Models BMID000000141238, a genome-scale metabolic model of Bacillus cereus subsp. cytotoxis (strain NVH 391-98): 5 reactions and 10 genes.
The model assigns no subsystems; reactions are grouped by the KEGG pathway of their KEGG reaction, so a group may be only a fragment of its pathway. Arrows are two-way because the pipeline did not curate directions.

reaction | equation | compartment | EC | gene rule | PMID
R03898 | H2O + citraconate(2-) <=> D-erythro-3-methylmalate(2-) | intracellular | 4.2.1.35 | leuC [Bcer98_1125] or leuD [Bcer98_1126] | -
(2R,3S)-3-methylmalate:NAD+ oxidoreductase | NADH(2-) + CO(2) + 2-oxobutanoate <=> D-erythro-3-methylmalate(2-) + NAD(+) | intracellular | 1.1.1.85, 1.1.1.n5 | leuB [Bcer98_1124] | -
(R)-2-Methylmalate hydro-lyase | H2O + citraconate(2-) <=> D-citramalate(2-) | intracellular | 4.2.1.35 | leuC [Bcer98_1125] or leuD [Bcer98_1126] | -
pyruvate:pyruvate acetaldehydetransferase (decarboxylating) | H(+) + 2 pyruvate <=> CO(2) + 2-acetyllactate | intracellular | 2.2.1.6, 4.1.3.18 | ilvB [Bcer98_1120] or ilvN [Bcer98_1121] or MetaCyc_GH2A_1232_MONOMER or MetaCyc_GH2A_1233_MONOMER or MetaCyc_GH2A_1558_MONOMER | -
Itaconate:CoA ligase (ADP-forming) | CoA + itaconate(2-) + ATP <=> itaconyl-CoA(5-) + ADP + phosphate | intracellular | 6.2.1.5 | sucD [Bcer98_2487] or sucC [Bcer98_2488] | -

Genes: leuC, leuD, leuB, ilvB, ilvN, MetaCyc_GH2A_1232_MONOMER, MetaCyc_GH2A_1233_MONOMER, MetaCyc_GH2A_1558_MONOMER, sucD, sucC

Subsystem: C5-Branched dibasic acid metabolism